# Cardiolipin Biosynthesis CL(i-13:0/i-17:0/i-22:0/a-13:0)[rac] (SMP0457956)

Organism: Homo sapiens
Category: Metabolite Pathway / Metabolic

## Summary
Cardiolipin (CL) is an important component of the inner mitochondrial membrane where it constitutes about 20% of the total lipid composition. It is essential for the optimal function of numerous enzymes that are involved in mitochondrial energy metabolism (Wikipedia). Cardiolipin biosynthesis occurs mainly in the mitochondria, but there also exists an alternative synthesis route for CDP-diacylglycerol that takes place in the endoplasmic reticulum. This second route may supplement this pathway. All membrane-localized enzymes are coloured dark green in the image. First, dihydroxyacetone phosphate (or glycerone phosphate) from glycolysis is used by the cytosolic enzyme glycerol-3-phosphate dehydrogenase [NAD(+)] to synthesize sn-glycerol 3-phosphate. Second, the mitochondrial outer membrane enzyme glycerol-3-phosphate acyltransferase esterifies an acyl-group to the sn-1 position of sn-glycerol 3-phosphate to form 1-acyl-sn-glycerol 3-phosphate (lysophosphatidic acid or LPA). Third, the enzyme 1-acyl-sn-glycerol-3-phosphate acyltransferase converts LPA into phosphatidic acid (PA or 1,2-diacyl-sn-glycerol 3-phosphate) by esterifying an acyl-group to the sn-2 position of the glycerol backbone. PA is then transferred to the inner mitochondrial membrane to continue cardiolipin synthesis. Fourth, magnesium-dependent phosphatidate cytidylyltransferase catalyzes the conversion of PA into CDP-diacylglycerol. Fifth, CDP-diacylglycerol--glycerol-3-phosphate 3-phosphatidyltransferase synthesizes phosphatidylglycerophosphate (PGP). Sixth, phosphatidylglycerophosphatase and protein-tyrosine phosphatase dephosphorylates PGP to form phosphatidylglycerol (PG). Last, cardiolipin synthase catalyzes the synthesis of cardiolipin by transferring a phosphatidyl group from a second CDP-diacylglycerol to PG. It requires a divalent metal cation cofactor.

## Proteins
Glycerol-3-phosphate dehydrogenase [NAD(+)], cytoplasmic (GPD1, P21695); 1-Acyl-sn-glycerol-3-phosphate acyltransferase epsilon (AGPAT5, Q9NUQ2); Phosphatidate cytidylyltransferase 2 (CDS2, O95674); CDP-diacylglycerol--glycerol-3-phosphate 3-phosphatidyltransferase, mitochondrial (PGS1, Q32NB8); Phosphatidylglycerophosphatase and protein-tyrosine phosphatase 1 (PTPMT1, Q8WUK0); Cardiolipin synthase (CRLS1, Q9UJA2); Glycerol-3-phosphate acyltransferase

## Genes in the diagram
GPAM

## Metabolites
CDP-DG(i-13:0/i-17:0); CDP-DG(i-22:0/a-13:0); Coenzyme A; Cytidine monophosphate; Cytidine triphosphate; Dihydroxyacetone phosphate; Glycerol 3-phosphate; Hydrogen Ion; Isoheptadecanoyl-CoA; Isotridecanoyl-CoA; LysoPA(i-13:0/0:0); NAD; NADH; PA(i-13:0/i-17:0); PG(16:0/16:0); PGP(i-13:0/i-17:0); Phosphate; Pyrophosphate; Water

## Reactions among these elements
1. Dihydroxyacetone phosphate + NADH => Glycerol 3-phosphate + NAD; catalyst: Glycerol-3-phosphate dehydrogenase [NAD(+)], cytoplasmic (GPD1)
2. Isotridecanoyl-CoA + Glycerol 3-phosphate => Coenzyme A + LysoPA(i-13:0/0:0); catalyst: Glycerol-3-phosphate acyltransferase (GPAM)
3. LysoPA(i-13:0/0:0) + Isoheptadecanoyl-CoA => PA(i-13:0/i-17:0) + Coenzyme A; catalyst: 1-Acyl-sn-glycerol-3-phosphate acyltransferase epsilon (AGPAT5)
4. Cytidine triphosphate + PA(i-13:0/i-17:0) => Pyrophosphate + CDP-DG(i-13:0/i-17:0); catalyst: Phosphatidate cytidylyltransferase 2 (CDS2)
5. CDP-DG(i-13:0/i-17:0) + Glycerol 3-phosphate => PGP(i-13:0/i-17:0) + Cytidine monophosphate; catalyst: CDP-diacylglycerol--glycerol-3-phosphate 3-phosphatidyltransferase, mitochondrial (PGS1)

## References
PMID 16678169, PMID 21173190, PMID 22409430, PMID 16460752, PMID 24549054, PMID 7772607, PMID 14702039, PMID 17974005